One subsystem of Recon3D (esig626/Metabolic_Networks), a genome-scale metabolic model of Homo sapiens: 2851 reactions and 317 genes (part 7 of 17).

reaction | equation | compartment | EC | gene rule | PMID
Y+Lat2 Utilized Transport | Sodium [extracellular space] + L-Serine [cytosol] + L-Proline [extracellular space] → Sodium [cytosol] + L-Serine [extracellular space] + L-Proline [cytosol] | several | - | SLC7A6 | 14770309, 14770310
Y+Lat2 Utilized Transport | Sodium [extracellular space] + L-Proline [cytosol] + L-Tryptophan [extracellular space] → Sodium [cytosol] + L-Tryptophan [cytosol] + L-Proline [extracellular space] | several | - | SLC7A6 | 14770309, 14770310
Y+Lat2 Utilized Transport | Sodium [extracellular space] + L-Tryptophan [cytosol] + L-Proline [extracellular space] → Sodium [cytosol] + L-Proline [cytosol] + L-Tryptophan [extracellular space] | several | - | SLC7A6 | 14770309, 14770310
Y+Lat2 Utilized Transport | Sodium [extracellular space] + L-Proline [cytosol] + L-Tyrosine [extracellular space] → Sodium [cytosol] + L-Tyrosine [cytosol] + L-Proline [extracellular space] | several | - | SLC7A6 | 14770309, 14770310
Y+Lat2 Utilized Transport | Sodium [extracellular space] + L-Tyrosine [cytosol] + L-Proline [extracellular space] → Sodium [cytosol] + L-Proline [cytosol] + L-Tyrosine [extracellular space] | several | - | SLC7A6 | 14770309, 14770310
Y+Lat2 Utilized Transport | Sodium [extracellular space] + L-Proline [cytosol] + L-Valine [extracellular space] → Sodium [cytosol] + L-Proline [extracellular space] + L-Valine [cytosol] | several | - | SLC7A6 | 14770309, 14770310
Y+Lat2 Utilized Transport | Sodium [extracellular space] + L-Proline [extracellular space] + L-Valine [cytosol] → Sodium [cytosol] + L-Proline [cytosol] + L-Valine [extracellular space] | several | - | SLC7A6 | 14770309, 14770310
Y+Lat2 Utilized Transport | Sodium [extracellular space] + L-Threonine [extracellular space] + L-Proline [cytosol] → Sodium [cytosol] + L-Threonine [cytosol] + L-Proline [extracellular space] | several | - | SLC7A6 | 14770309, 14770310
Y+Lat2 Utilized Transport | Sodium [extracellular space] + L-Threonine [cytosol] + L-Proline [extracellular space] → Sodium [cytosol] + L-Threonine [extracellular space] + L-Proline [cytosol] | several | - | SLC7A6 | 14770309, 14770310
Amino Acid-Polyamine-Organocation (Apc) Tcdb:2.A.3.8.15 | Ornithine [extracellular space] + L-Proline [cytosol] → Ornithine [cytosol] + L-Proline [extracellular space] | several | - | SLC7A9 | 14770309, 14770310
Y+Lat2 Utilized Transport | Sodium [extracellular space] + Ornithine [cytosol] + L-Tryptophan [extracellular space] → Sodium [cytosol] + L-Tryptophan [cytosol] + Ornithine [extracellular space] | several | - | SLC7A6 | 14770309, 14770310
Amino Acid-Polyamine-Organocation (Apc) Tcdb:2.A.3.8.15 | L-Tryptophan [cytosol] + Ornithine [extracellular space] → Ornithine [cytosol] + L-Tryptophan [extracellular space] | several | - | SLC7A9 | 14770309, 14770310
Y+Lat2 Utilized Transport | Sodium [extracellular space] + Ornithine [cytosol] + L-Tyrosine [extracellular space] → Sodium [cytosol] + L-Tyrosine [cytosol] + Ornithine [extracellular space] | several | - | SLC7A6 | 14770309, 14770310
Amino Acid-Polyamine-Organocation (Apc) Tcdb:2.A.3.8.15 | Ornithine [extracellular space] + L-Phenylalanine [cytosol] → Ornithine [cytosol] + L-Phenylalanine [extracellular space] | several | - | SLC7A9 | 14770309, 14770310
Y+Lat2 Utilized Transport | Sodium [extracellular space] + Ornithine [cytosol] + L-Proline [extracellular space] → Sodium [cytosol] + Ornithine [extracellular space] + L-Proline [cytosol] | several | - | SLC7A6 | 14770309, 14770310
Amino Acid-Polyamine-Organocation (Apc) Tcdb:2.A.3.8.15 | L-Tyrosine [cytosol] + Ornithine [extracellular space] → Ornithine [cytosol] + L-Tyrosine [extracellular space] | several | - | SLC7A9 | 14770309, 14770310
Y+Lat2 Utilized Transport | Sodium [extracellular space] + Ornithine [cytosol] + L-Valine [extracellular space] → Sodium [cytosol] + Ornithine [extracellular space] + L-Valine [cytosol] | several | - | SLC7A6 | 14770309, 14770310
Amino Acid-Polyamine-Organocation (Apc) Tcdb:2.A.3.8.15 | Ornithine [extracellular space] + L-Valine [cytosol] → Ornithine [cytosol] + L-Valine [extracellular space] | several | - | SLC7A9 | 14770309, 14770310
Y+Lat2 Utilized Transport | Sodium [extracellular space] + Ornithine [cytosol] + L-Threonine [extracellular space] → Sodium [cytosol] + L-Threonine [cytosol] + Ornithine [extracellular space] | several | - | SLC7A6 | 14770309, 14770310
Amino Acid-Polyamine-Organocation (Apc) Tcdb:2.A.3.8.15 | L-Threonine [cytosol] + Ornithine [extracellular space] → Ornithine [cytosol] + L-Threonine [extracellular space] | several | - | SLC7A9 | 14770309, 14770310
Amino Acid-Polyamine-Organocation (Apc) Tcdb:2.A.3.8.1 | L-Threonine [cytosol] + L-Valine [extracellular space] ⇌ L-Threonine [extracellular space] + L-Valine [cytosol] | several | - | SLC7A5 | 14770309, 14770310
Y+Lat2 Utilized Transport | Sodium [extracellular space] + L-Threonine [extracellular space] + L-Tryptophan [cytosol] → Sodium [cytosol] + L-Threonine [cytosol] + L-Tryptophan [extracellular space] | several | - | SLC7A6 | 14770309, 14770310
Y+Lat2 Utilized Transport | Sodium [extracellular space] + L-Threonine [cytosol] + L-Tryptophan [extracellular space] → Sodium [cytosol] + L-Threonine [extracellular space] + L-Tryptophan [cytosol] | several | - | SLC7A6 | 14770309, 14770310
Y+Lat2 Utilized Transport | Sodium [extracellular space] + L-Threonine [extracellular space] + L-Tyrosine [cytosol] → Sodium [cytosol] + L-Threonine [cytosol] + L-Tyrosine [extracellular space] | several | - | SLC7A6 | 14770309, 14770310
Y+Lat2 Utilized Transport | Sodium [extracellular space] + L-Threonine [cytosol] + L-Tyrosine [extracellular space] → Sodium [cytosol] + L-Threonine [extracellular space] + L-Tyrosine [cytosol] | several | - | SLC7A6 | 14770309, 14770310
Y+Lat2 Utilized Transport | Sodium [extracellular space] + L-Threonine [extracellular space] + L-Valine [cytosol] → Sodium [cytosol] + L-Threonine [cytosol] + L-Valine [extracellular space] | several | - | SLC7A6 | 14770309, 14770310
Y+Lat2 Utilized Transport | Sodium [extracellular space] + L-Threonine [cytosol] + L-Valine [extracellular space] → Sodium [cytosol] + L-Threonine [extracellular space] + L-Valine [cytosol] | several | - | SLC7A6 | 14770309, 14770310
Major Facilitator (Mfs) Tcdb:2.A.1.44.1 | L-Threonine [extracellular space] ⇌ L-Threonine [cytosol] | several | - | SLC43A1 | 10049700, 10574970, 11389679, 11557028, 11564694, 12824232, 12930836, 14574404, 16288981, 911815
Amino Acid-Polyamine-Organocation (Apc) Tcdb:2.A.3.8.15 | L-Threonine [cytosol] + L-Lysine [extracellular space] → L-Threonine [extracellular space] + L-Lysine [cytosol] | several | - | SLC7A9 | 14770309, 14770310
Transport of L-Threonine by Atb0 Transporter | 2 Sodium [extracellular space] + L-Threonine [extracellular space] + Chloride [extracellular space] → 2 Sodium [cytosol] + L-Threonine [cytosol] + Chloride [cytosol] | several | - | SLC6A14 | 18195088
Transport of L-Threonine and L-Phenylalanine l by Lat2 | L-Threonine [extracellular space] + L-Phenylalanine [cytosol] → L-Threonine [cytosol] + L-Phenylalanine [extracellular space] | several | - | SLC7A8 and SLC3A2 | 10574970, 18195088
Transport of L-Phenylalanine by Atb0 Transporter | 2 Sodium [extracellular space] + Chloride [extracellular space] + L-Phenylalanine [extracellular space] → 2 Sodium [cytosol] + Chloride [cytosol] + L-Phenylalanine [cytosol] | several | - | SLC6A14 | 18195088
Transport of L-Asparagine and L-Phenylalanine l by Lat2 | L-Asparagine [extracellular space] + L-Phenylalanine [cytosol] → L-Asparagine [cytosol] + L-Phenylalanine [extracellular space] | several | - | SLC7A8 and SLC3A2 | 10574970, 18195088
Phenylalanine Transport by B0At3 | Sodium [extracellular space] + Chloride [extracellular space] + L-Phenylalanine [extracellular space] → Sodium [cytosol] + Chloride [cytosol] + L-Phenylalanine [cytosol] | several | - | SLC6A18 and CLTRN | -
Transport of L-Cysteine and L-Phenylalanine l by Lat2 | L-Cysteine [extracellular space] + L-Phenylalanine [cytosol] → L-Cysteine [cytosol] + L-Phenylalanine [extracellular space] | several | - | SLC7A8 and SLC3A2 | 10574970, 18195088
Transport of Methyl-Histidine by System L Transport (Lat2) | L-Phenylalanine [cytosol] + 3-Methylhistidine [extracellular space] ⇌ L-Phenylalanine [extracellular space] + 3-Methylhistidine [cytosol] | several | - | - | 2506342
Transport of Methyl-Histidine by System N Transport | Sodium [cytosol] + 3-Methylhistidine [cytosol] ⇌ Sodium [extracellular space] + 3-Methylhistidine [extracellular space] | several | - | - | 2506342
Transport of Methyl-Histidine by System L Transport (Lat1) | L-Leucine [cytosol] + 3-Methylhistidine [extracellular space] ⇌ L-Leucine [extracellular space] + 3-Methylhistidine [cytosol] | several | - | - | 2506342
Leucine Transport by B0At3 | Sodium [extracellular space] + Chloride [extracellular space] + L-Leucine [extracellular space] → Sodium [cytosol] + Chloride [cytosol] + L-Leucine [cytosol] | several | - | SLC6A18 and CLTRN | -
Transport of L-Valine by Lat1 in Association with 4F2Hc, Across the Apical Surface of the Membranes | L-Leucine [cytosol] + L-Valine [extracellular space] → L-Leucine [extracellular space] + L-Valine [cytosol] | several | - | SLC7A5 and SLC3A2 | 19035290, 12634921, 11901210, 10958334
Transport of 3-O-Methyldopa | L-Leucine [cytosol] + 3-O-Methyldopa [extracellular space] ⇌ L-Leucine [extracellular space] + 3-O-Methyldopa [cytosol] | several | - | - | 2095572
Amino Acid-Polyamine-Organocation (Apc) Tcdb:2.A.3.8.1 | L-Tryptophan [extracellular space] + L-Valine [cytosol] ⇌ L-Tryptophan [cytosol] + L-Valine [extracellular space] | several | - | SLC7A5 | 14770309, 14770310
Amino Acid-Polyamine-Organocation (Apc) Tcdb:2.A.3.8.1 | L-Tyrosine [cytosol] + L-Tryptophan [extracellular space] ⇌ L-Tryptophan [cytosol] + L-Tyrosine [extracellular space] | several | - | SLC7A5 | 14770309, 14770310
Y+Lat2 Utilized Transport | Sodium [extracellular space] + L-Tryptophan [cytosol] + L-Tyrosine [extracellular space] → Sodium [cytosol] + L-Tyrosine [cytosol] + L-Tryptophan [extracellular space] | several | - | SLC7A6 | 14770309, 14770310
L-Tryptophan Transport in via Sodium Symport | Sodium [extracellular space] + L-Tryptophan [extracellular space] → Sodium [cytosol] + L-Tryptophan [cytosol] | several | - | SLC6A14 or (SLC6A19 and CLTRN) or (SLC6A19 and ACE2) | 11133652, 12719981
Y+Lat2 Utilized Transport | Sodium [extracellular space] + L-Tryptophan [cytosol] + L-Valine [extracellular space] → Sodium [cytosol] + L-Tryptophan [extracellular space] + L-Valine [cytosol] | several | - | SLC7A6 | 14770309, 14770310
Y+Lat2 Utilized Transport | Sodium [extracellular space] + L-Tyrosine [cytosol] + L-Tryptophan [extracellular space] → Sodium [cytosol] + L-Tryptophan [cytosol] + L-Tyrosine [extracellular space] | several | - | SLC7A6 | 14770309, 14770310
Transport of 3-Hydroxy-L-Kynurenine | L-Tryptophan [cytosol] + 3-Hydroxy-L-Kynurenine [extracellular space] ⇌ 3-Hydroxy-L-Kynurenine [cytosol] + L-Tryptophan [extracellular space] | several | - | SLC7A5 | -
Y+Lat2 Utilized Transport | Sodium [extracellular space] + L-Tryptophan [extracellular space] + L-Valine [cytosol] → Sodium [cytosol] + L-Tryptophan [cytosol] + L-Valine [extracellular space] | several | - | SLC7A6 | 14770309, 14770310
L-Tryptophan Transport | L-Tryptophan [extracellular space] ⇌ L-Tryptophan [cytosol] | several | - | SLC36A4 or SLC16A10 | 11827462
Amino Acid-Polyamine-Organocation (Apc) Tcdb:2.A.3.8.1 | L-Tyrosine [extracellular space] + L-Valine [cytosol] ⇌ L-Tyrosine [cytosol] + L-Valine [extracellular space] | several | - | SLC7A5 | 14770309, 14770310
L-Tyrosine Transport | L-Tyrosine [extracellular space] ⇌ L-Tyrosine [cytosol] | several | - | SLC16A10 | 11827462
Y+Lat2 Utilized Transport | Sodium [extracellular space] + L-Serine [extracellular space] + L-Tyrosine [cytosol] → Sodium [cytosol] + L-Serine [cytosol] + L-Tyrosine [extracellular space] | several | - | SLC7A6 | 14770309, 14770310
Y+Lat2 Utilized Transport | Sodium [extracellular space] + L-Serine [cytosol] + L-Tyrosine [extracellular space] → Sodium [cytosol] + L-Serine [extracellular space] + L-Tyrosine [cytosol] | several | - | SLC7A6 | 14770309, 14770310
Y+Lat2 Utilized Transport | Sodium [extracellular space] + L-Serine [extracellular space] + L-Valine [cytosol] → Sodium [cytosol] + L-Serine [cytosol] + L-Valine [extracellular space] | several | - | SLC7A6 | 14770309, 14770310
Y+Lat2 Utilized Transport | Sodium [extracellular space] + L-Serine [cytosol] + L-Valine [extracellular space] → Sodium [cytosol] + L-Serine [extracellular space] + L-Valine [cytosol] | several | - | SLC7A6 | 14770309, 14770310
Major Facilitator (Mfs) Tcdb:2.A.18.8.1 | H+ [extracellular space] + L-Serine [extracellular space] → H+ [cytosol] + L-Serine [cytosol] | several | - | SLC36A1 | 12748860
Major Facilitator (Mfs) Tcdb:2.A.1.44.1 | L-Serine [extracellular space] ⇌ L-Serine [cytosol] | several | - | SLC43A1 | 10049700, 10574970, 11389679, 11557028, 11564694, 12824232, 12930836, 14574404, 16288981, 911815
Transport of L-Serine by Atb0 | 2 Sodium [extracellular space] + L-Serine [extracellular space] + Chloride [extracellular space] → 2 Sodium [cytosol] + L-Serine [cytosol] + Chloride [cytosol] | several | - | SLC6A14 | 18195088
Serine Transport by B0At3 | Sodium [extracellular space] + L-Serine [extracellular space] + Chloride [extracellular space] → Sodium [cytosol] + L-Serine [cytosol] + Chloride [cytosol] | several | - | SLC6A18 and CLTRN | -
Y+Lat2 Utilized Transport | Sodium [extracellular space] + L-Tyrosine [extracellular space] + L-Valine [cytosol] → Sodium [cytosol] + L-Tyrosine [cytosol] + L-Valine [extracellular space] | several | - | SLC7A6 | 14770309, 14770310
Y+Lat2 Utilized Transport | Sodium [extracellular space] + L-Tyrosine [cytosol] + L-Valine [extracellular space] → Sodium [cytosol] + L-Tyrosine [extracellular space] + L-Valine [cytosol] | several | - | SLC7A6 | 14770309, 14770310
L-Tyrosine Transport in via Sodium Symport | Sodium [extracellular space] + L-Tyrosine [extracellular space] → Sodium [cytosol] + L-Tyrosine [cytosol] | several | - | SLC6A14 or (SLC6A19 and CLTRN) or (SLC6A19 and ACE2) | 11133652, 12719981
Transport of L-Tyrosine by Atb0 Transporter | 2 Sodium [extracellular space] + Chloride [extracellular space] + L-Tyrosine [extracellular space] → 2 Sodium [cytosol] + Chloride [cytosol] + L-Tyrosine [cytosol] | several | - | SLC6A14 | 18195088
Transport of L-Tyrosine and L-Phenylalanine l by Lat2 | L-Phenylalanine [cytosol] + L-Tyrosine [extracellular space] → L-Tyrosine [cytosol] + L-Phenylalanine [extracellular space] | several | - | SLC7A8 and SLC3A2 | 10574970, 18195088
Tyrosine Transport by B0At3 | Sodium [extracellular space] + Chloride [extracellular space] + L-Tyrosine [extracellular space] → Sodium [cytosol] + Chloride [cytosol] + L-Tyrosine [cytosol] | several | - | SLC6A18 and CLTRN | -
Transport of L-Valine by Atb0 Transporter | 2 Sodium [extracellular space] + Chloride [extracellular space] + L-Valine [extracellular space] → 2 Sodium [cytosol] + Chloride [cytosol] + L-Valine [cytosol] | several | - | SLC6A14 | 18195088
Transport of L-Valine and L-Phenylalanine l by Lat2 | L-Phenylalanine [cytosol] + L-Valine [extracellular space] → L-Phenylalanine [extracellular space] + L-Valine [cytosol] | several | - | SLC7A8 and SLC3A2 | 10574970, 18195088
Valine Transport by B0At3 | Sodium [extracellular space] + Chloride [extracellular space] + L-Valine [extracellular space] → Sodium [cytosol] + Chloride [cytosol] + L-Valine [cytosol] | several | - | SLC6A18 and CLTRN | -
Transport of L-Tryptophan by Atb0 Transporter | 2 Sodium [extracellular space] + Chloride [extracellular space] + L-Tryptophan [extracellular space] → 2 Sodium [cytosol] + Chloride [cytosol] + L-Tryptophan [cytosol] | several | - | SLC6A14 | 18195088
Tyrptophan Transport by B0At3 | Sodium [extracellular space] + Chloride [extracellular space] + L-Tryptophan [extracellular space] → Sodium [cytosol] + Chloride [cytosol] + L-Tryptophan [cytosol] | several | - | SLC6A18 and CLTRN | -
Transport of L-Isoleucine and L-Phenylalanine l by Lat2 | L-Isoleucine [extracellular space] + L-Phenylalanine [cytosol] → L-Isoleucine [cytosol] + L-Phenylalanine [extracellular space] | several | - | SLC7A8 and SLC3A2 | 10574970, 18195088
Proline Transport (Sodium Symport) (2:1) | 2 Sodium [extracellular space] + L-Proline [extracellular space] ⇌ 2 Sodium [cytosol] + L-Proline [cytosol] | several | - | SLC6A7 | 12719981
Aspartate Intake by System Asct-1 Transporter | Sodium [extracellular space] + L-Aspartate [extracellular space] + L-Proline [cytosol] → Sodium [cytosol] + L-Aspartate [cytosol] + L-Proline [extracellular space] | several | - | SLC1A4 | 14502423, 11824937
Diffusion of Aspartate into Blood | L-Aspartate [cytosol] → L-Aspartate [extracellular space] | several | - | - | -
L-Aspartate Transport via Na, H Symport And K Antiport | H+ [extracellular space] + 3 Sodium [extracellular space] + Potassium [cytosol] + L-Aspartate [extracellular space] → H+ [cytosol] + 3 Sodium [cytosol] + L-Aspartate [cytosol] + Potassium [extracellular space] | several | - | SLC1A6 or SLC1A1 or SLC1A3 or SLC1A2 or SLC1A7 | 14530974
H+/K+ Gastric/Non-Gastric P-ATPase And ABC ATPase | H2O [cytosol] + ATP [cytosol] + Potassium [extracellular space] → ADP [cytosol] + Orthophosphate [cytosol] + H+ [extracellular space] + Potassium [cytosol] | several | 3.6.3.10 | ATP4A and ATP4B | 2160952, 7900835
D-Aspartate Transport via Na, H Symport And K Antiport | H+ [extracellular space] + 3 Sodium [extracellular space] + D-Aspartate [extracellular space] + Potassium [cytosol] → H+ [cytosol] + 3 Sodium [cytosol] + D-Aspartate [cytosol] + Potassium [extracellular space] | several | - | SLC1A6 or SLC1A1 or SLC1A3 or SLC1A2 or SLC1A7 | 14530974
D-Aspartate Transport, Extracellular | D-Aspartate [cytosol] ⇌ D-Aspartate [extracellular space] | several | - | - | -
Na+/K+ Exchanging ATPase | H2O [cytosol] + ATP [cytosol] + Sodium [cytosol] + Potassium [extracellular space] → H+ [cytosol] + ADP [cytosol] + Orthophosphate [cytosol] + Sodium [extracellular space] + Potassium [cytosol] | several | 3.6.3.9 | (ATP1B1 and ATP1A3) or (ATP1A2 and ATP1B4) or (ATP1B3 and ATP1A1) or (ATP1B1 and ATP1A4) or (ATP1B2 and ATP1A3) or (ATP1B2 and ATP1A1) or (ATP1B2 and ATP1A2) or (ATP1B1 and ATP1A1) or (ATP1B4 and ATP1A1) or (ATP1A4 and ATP1B4) or (ATP1B1 and ATP1A2) | 10456317, 8833915, 9159180
Glutamate Transport via Na, H Symport And K Antiport | H+ [extracellular space] + 3 Sodium [extracellular space] + Potassium [cytosol] + L-Glutamate [extracellular space] → H+ [cytosol] + 3 Sodium [cytosol] + L-Glutamate [cytosol] + Potassium [extracellular space] | several | - | SLC1A6 or SLC1A1 or SLC1A3 or SLC1A2 or SLC1A7 | 14530974
L-Cystine/L-Glutamate Exchanger | L-Glutamate [cytosol] + L-Cystine [extracellular space] → L-Cystine [cytosol] + L-Glutamate [extracellular space] | several | - | SLC7A11 and SLC3A2 | 14770310
Major Facilitator (Mfs) Tcdb:2.A.18.6.3 | Sodium [extracellular space] + L-Glutamate [extracellular space] → Sodium [cytosol] + L-Glutamate [cytosol] | several | - | SLC38A3 | 10823827
L-Glutamate Secretion via Secretory Vesicle (ATP Driven) | H2O [cytosol] + ATP [cytosol] + L-Glutamate [cytosol] → H+ [cytosol] + ADP [cytosol] + Orthophosphate [cytosol] + L-Glutamate [extracellular space] | several | 3.6.3.21 | SLC17A6 or SLC17A8 or SLC17A7 | 11432869, 12811560, 15383652
Glutamate Intake by System Asct-1 Transporter | Sodium [extracellular space] + L-Glutamate [extracellular space] + L-Proline [cytosol] → Sodium [cytosol] + L-Glutamate [cytosol] + L-Proline [extracellular space] | several | - | SLC1A4 | 14502423, 11824937
Orotate-Glutamate Antiport | L-Glutamate [cytosol] + Orotate [extracellular space] ⇌ L-Glutamate [extracellular space] + Orotate [cytosol] | several | - | SLC22A7 | -
Glutamate Transport by B0At3 | Sodium [extracellular space] + Chloride [extracellular space] + L-Glutamate [extracellular space] → Sodium [cytosol] + L-Glutamate [cytosol] + Chloride [cytosol] | several | - | SLC6A18 and CLTRN | -
Postulated Transport Reaction | Orotate [extracellular space] ⇌ Orotate [cytosol] | several | - | - | 7419607
Transport of L-Proline by the Apical Imino Amino Acid Transporters | 2 Sodium [extracellular space] + Chloride [extracellular space] + L-Proline [extracellular space] → 2 Sodium [cytosol] + Chloride [cytosol] + L-Proline [cytosol] | several | - | SLC6A20 and CLTRN | 19657969, 15632147, 18195088, 18400692, 16052352
Transport of Proline via Pat4 | L-Proline [extracellular space] ⇌ L-Proline [cytosol] | several | - | SLC36A4 | -
L-ProlineNAD+ 5-Oxidoreductase | NAD+ + L-Proline → 2 H+ + NADH + 1-Pyrroline-5-Carboxylate | cytosol | 1.5.1.2 | PRODH2 | 11458019
L-Proline Reversible Transport via Proton Symport | H+ [extracellular space] + L-Proline [extracellular space] ⇌ H+ [cytosol] + L-Proline [cytosol] | several | - | SLC36A2 or SLC36A1 | 11390972, 11959859
HMR 9617 | Sodium [extracellular space] + Chloride [extracellular space] + L-Proline [extracellular space] → Sodium [cytosol] + Chloride [cytosol] + L-Proline [cytosol] | several | - | SLC6A7 | -
Na+/Ca2+-K+ Antiport | 4 Sodium [cytosol] + Potassium [extracellular space] + Calcium [extracellular space] ⇌ 4 Sodium [extracellular space] + Potassium [cytosol] + Calcium [cytosol] | several | - | SLC24A4 or SLC24A3 or SLC24A1 or SLC24A4 or SLC24A2 or SLC24A4 | 10484410, 10662833, 11294880, 12379639, 14770312, 9478004
Ca ATPase | H2O [cytosol] + ATP [cytosol] + Calcium [cytosol] → ADP [cytosol] + Orthophosphate [cytosol] + H+ [extracellular space] + Calcium [extracellular space] | several | 3.6.3.6 | ATP2B3 or ATP2B2 or ATP2B1 or ATP2B4 | 7876199, 8396145
Calcium / Sodium Antiporter (1:3), Reversible | 3 Sodium [extracellular space] + Calcium [cytosol] ⇌ 3 Sodium [cytosol] + Calcium [extracellular space] | several | 3.6.3.6 | SLC8A3 or SLC8A3 or SLC8A3 or SLC8A1 or SLC8A3 or SLC8A3 or SLC8A2 or SLC8A3 | 12406570, 2484986
Na+/Ca2+-NH4+ Antiport | 4 Sodium [cytosol] + Ammonium [extracellular space] + Calcium [extracellular space] ⇌ Ammonium [cytosol] + 4 Sodium [extracellular space] + Calcium [cytosol] | several | - | SLC24A1 or SLC24A2 | 10484410, 10662833, 11294880, 12379639, 14770312, 9478004
Transport of Homocarnosine | H+ [extracellular space] + Calcium [cytosol] + Homocarnosine [cytosol] ⇌ H+ [cytosol] + Calcium [extracellular space] + Homocarnosine [extracellular space] | several | - | - | 24514908
Calcium (Ca+2) Transport via Diffusion (Extracellular to Cytosol) | Calcium [extracellular space] ⇌ Calcium [cytosol] | several | 3.6.3.8 | - | 21749716
HMR_9580 | Calcium [cytosol] + 4 Li+ [extracellular space] → Calcium [extracellular space] + 4 Li+ [cytosol] | several | - | SLC8B1 | -
Seratonin Reversible Transport in via Sodium Symport/Potassium Antiport (1:2) | 2 Sodium [extracellular space] + 2 Potassium [cytosol] + Serotonin [extracellular space] ⇌ 2 Sodium [cytosol] + Serotonin [cytosol] + 2 Potassium [extracellular space] | several | - | SLC6A4 | 12719981
K Transport | H+ [cytosol] + Potassium [extracellular space] ⇌ H+ [extracellular space] + Potassium [cytosol] | several | - | - | -
Transport of Potassium | Potassium [cytosol] → Potassium [extracellular space] | several | - | (KCNJ8 and ABCC8) or (KCNJ8 and ABCC9) or (KCNJ11 and ABCC8) or (KCNJ11 and ABCC9) | 8584017
Serotonin Uniport | Serotonin [extracellular space] ⇌ Serotonin [cytosol] | several | - | SLC22A1 or SLC22A2 or SLC22A2 | 12883891
Serotonin Transport by Ent4 | H+ [extracellular space] + Serotonin [extracellular space] ⇌ H+ [cytosol] + Serotonin [cytosol] | several | - | SLC29A4 | -
Major Facilitator (Mfs) Tcdb:2.A.18.6.3 | Sodium [extracellular space] + L-Aspartate [extracellular space] → Sodium [cytosol] + L-Aspartate [cytosol] | several | - | SLC38A3 | 10823827
Transport of L-Methionine by Atb0 Transporter | 2 Sodium [extracellular space] + Chloride [extracellular space] + L-Methionine [extracellular space] → 2 Sodium [cytosol] + L-Methionine [cytosol] + Chloride [cytosol] | several | - | SLC6A14 | 18195088
Methionine Transport by B0At3 | Sodium [extracellular space] + Chloride [extracellular space] + L-Methionine [extracellular space] → Sodium [cytosol] + L-Methionine [cytosol] + Chloride [cytosol] | several | - | SLC6A18 and CLTRN | -
Transport of L-Lysine by Atb0 Transporter | 2 Sodium [extracellular space] + L-Lysine [extracellular space] + Chloride [extracellular space] → 2 Sodium [cytosol] + L-Lysine [cytosol] + Chloride [cytosol] | several | - | SLC6A14 | 18195088
Iso-Leucine Transport by B0At3 | Sodium [extracellular space] + Chloride [extracellular space] + L-Isoleucine [extracellular space] → Sodium [cytosol] + Chloride [cytosol] + L-Isoleucine [cytosol] | several | - | SLC6A18 and CLTRN | -
Major Facilitator (Mfs) Tcdb:2.A.1.44.1 | L-Homoserine [extracellular space] ⇌ L-Homoserine [cytosol] | several | - | SLC43A1 | 10049700, 10574970, 11389679, 11557028, 11564694, 12824232, 12930836, 14574404, 16288981, 911815
Glycine Transport by B0At3 | Sodium [extracellular space] + Glycine [extracellular space] + Chloride [extracellular space] → Sodium [cytosol] + Glycine [cytosol] + Chloride [cytosol] | several | - | SLC6A18 and CLTRN | -
Transport of L-Glutamine by Atb0 Transporter | 2 Sodium [extracellular space] + L-Glutamine [extracellular space] + Chloride [extracellular space] → 2 Sodium [cytosol] + L-Glutamine [cytosol] + Chloride [cytosol] | several | - | SLC6A14 | 18195088
Glutamine Transport by B0At3 | Sodium [extracellular space] + L-Glutamine [extracellular space] + Chloride [extracellular space] → Sodium [cytosol] + L-Glutamine [cytosol] + Chloride [cytosol] | several | - | SLC6A18 and CLTRN | -
Transport of L-Glutamine  via Sodium Symport, Reversible | Sodium [extracellular space] + L-Glutamine [extracellular space] → Sodium [cytosol] + L-Glutamine [cytosol] | several | - | SLC38A1 or SLC6A14 or SLC38A2 or SLC38A4 or (SLC6A19 and CLTRN) or (SLC6A19 and ACE2) | 10747860, 10891391, 10930503, 11325958, 11342143, 11414754
Transport of L-Cysteine by Atb0 Transporter | 2 Sodium [extracellular space] + L-Cysteine [extracellular space] + Chloride [extracellular space] → 2 Sodium [cytosol] + L-Cysteine [cytosol] + Chloride [cytosol] | several | - | SLC6A14 | 18195088
Cysteine Transport by B0At3 | Sodium [extracellular space] + L-Cysteine [extracellular space] + Chloride [extracellular space] → Sodium [cytosol] + L-Cysteine [cytosol] + Chloride [cytosol] | several | - | SLC6A18 and CLTRN | -
Transport of L-Asparagine by Atb0 Transporter | 2 Sodium [extracellular space] + L-Asparagine [extracellular space] + Chloride [extracellular space] → 2 Sodium [cytosol] + L-Asparagine [cytosol] + Chloride [cytosol] | several | - | SLC6A14 | 18195088
Asparagine Transport by B0At3 | Sodium [extracellular space] + L-Asparagine [extracellular space] + Chloride [extracellular space] → Sodium [cytosol] + L-Asparagine [cytosol] + Chloride [cytosol] | several | - | SLC6A18 and CLTRN | -
Transport of L-Alanine by Atb0 Transporter | 2 Sodium [extracellular space] + L-Alanine [extracellular space] + Chloride [extracellular space] → 2 Sodium [cytosol] + L-Alanine [cytosol] + Chloride [cytosol] | several | - | SLC6A14 | 18195088
Alanine Transport by B0At3 | Sodium [extracellular space] + L-Alanine [extracellular space] + Chloride [extracellular space] → Sodium [cytosol] + L-Alanine [cytosol] + Chloride [cytosol] | several | - | SLC6A18 and CLTRN | -
HMR 9605 | H+ [cytosol] + Sodium [extracellular space] + L-Alanine [extracellular space] → H+ [extracellular space] + Sodium [cytosol] + L-Alanine [cytosol] | several | - | SLC38A5 | -
Transport of Beta Alanine by Beta Transport System | 2 Sodium [extracellular space] + Beta-Alanine [extracellular space] + Chloride [extracellular space] → 2 Sodium [cytosol] + Beta-Alanine [cytosol] + Chloride [cytosol] | several | - | SLC6A6 | 19074966, 2206910, 1324004, 16956961, 15166008, 18195088
B-Alanine Secretion via Secretory Vesicle (ATP Driven) | H2O [cytosol] + ATP [cytosol] + Beta-Alanine [cytosol] → H+ [cytosol] + ADP [cytosol] + Orthophosphate [cytosol] + Beta-Alanine [extracellular space] | several | 2.3.1.65 | SLC32A1 | 12750892, 15383652
Amino Acid Transporter Atb0+ Facilitated Diffusion | Beta-Alanine [cytosol] ⇌ Beta-Alanine [extracellular space] | several | - | - | 10721894, 11787643, 12269802, 12504794, 16955229, 17401668, 18599538, 3132542, 487087, 551321, 6418146, 7731061, 8010975, 8382624, 8654117, 8899554, 911815, 917262
Transport of Beta Alanine by Pat1 in Renal And Intestinal Cells | H+ [extracellular space] + Beta-Alanine [extracellular space] → H+ [cytosol] + Beta-Alanine [cytosol] | several | - | SLC36A1 | 17123464, 18400692, 15345686, 18195088
HMR 9602 | 3 Sodium [extracellular space] + Beta-Alanine [extracellular space] + 2 Chloride [extracellular space] → 3 Sodium [cytosol] + Beta-Alanine [cytosol] + 2 Chloride [cytosol] | several | - | SLC6A12 | -
Transport of Guanidinoacetic Acid | 2 Sodium [extracellular space] + Chloride [extracellular space] + Guanidinoacetic Acid [extracellular space] → 2 Sodium [cytosol] + Chloride [cytosol] + Guanidinoacetic Acid [cytosol] | several | - | - | -
Transport of Guanidinoacetic Acid | Guanidinoacetic Acid [extracellular space] ⇌ Guanidinoacetic Acid [cytosol] | several | - | - | -
Carnitine Transport by Atb0 | 2 Sodium [extracellular space] + Chloride [extracellular space] + L-Carnitine [extracellular space] → 2 Sodium [cytosol] + L-Carnitine [cytosol] + Chloride [cytosol] | several | - | SLC6A14 | -
L-Carnitine Reversible Transport | L-Carnitine [extracellular space] ⇌ L-Carnitine [cytosol] | several | - | SLC22A5 | 12827517, 12883891, 9933568
L-Carnitine Outward Transport (H+ Antiport) | H+ [extracellular space] + L-Carnitine [cytosol] → H+ [cytosol] + L-Carnitine [extracellular space] | several | - | SLC22A4 | 12883891
L-Carnitine Inward Transport by Na+ Symport | Sodium [extracellular space] + L-Carnitine [extracellular space] → Sodium [cytosol] + L-Carnitine [cytosol] | several | - | SLC22A5 | 12883891
Carnitine Transport by Ct2 | Sodium [cytosol] + L-Carnitine [cytosol] ⇌ Sodium [extracellular space] + L-Carnitine [extracellular space] | several | - | SLC22A16 | -
Transport of Hexadecenoate (N-C16:1) via Carnitine Antiport | L-Carnitine [extracellular space] + Hexadecenoate (N-C16:1) [cytosol] ⇌ L-Carnitine [cytosol] + Hexadecenoate (N-C16:1) [extracellular space] | several | - | - | 22041191
Fatty Acid Transport via Diffusion | Hexadecenoate (N-C16:1) [extracellular space] ⇌ Hexadecenoate (N-C16:1) [cytosol] | several | - | SLC27A2 | 11788354, 12864740
ATP-Binding Cassette (ABC) Tcdb:3.A.1.211.1 | H2O [cytosol] + ATP [cytosol] + Hexadecenoate (N-C16:1) [cytosol] → H+ [cytosol] + ADP [cytosol] + Orthophosphate [cytosol] + Hexadecenoate (N-C16:1) [extracellular space] | several | - | ABCA1 | 16858612
HMR 0016 | 0.0008 Adrenic Acid + 0.0051 Arachidonate + 0.0009 Arachidic Acid + 0.0009 Docosapentaenoic Acid + 0.0012 Cervonic Acid, C22:6 N-3 + 0.0001 (4Z,7Z,10Z,13Z,16Z)-Docosa-4,7,10,13,16-Pentaenoic Acid + 0.0021 Dihomo-Gamma-Linolenate + 0.0004 Omega-3-Arachidonic Acid + 0.0001 (9E)-Octadecenoic Acid + 0.2478 Hexadecanoate (N-C16:0) + 0.0395 Hexadecenoate (N-C16:1) + 0.0001 Cerotic Acid + 0.0001 Margaric Acid + 0.0001 Lignocerate + 0.0001 Linoelaidic Acid (All Trans C18:2) + 0.1573 Linoleate + 0.0073 Alpha-Linolenate + 0.0005 Gamma-Linolenate + 0.0001 Nervonic Acid + 0.0613 Octadecanoate (N-C18:0) + 0.383 Octadecenoate (N-C18:1) + 0.0039 Pentadecanoic Acid + 0.0001 Stearidonic Acid C18:4, N-3 + 0.0001 6Z,9Z,12Z,15Z,18Z,21Z-Tetracosahexaenoic Acid + 0.0001 9Z,12Z,15Z,18Z,21Z-Tetracosapentaenoic Acid + 0.0001 6Z,9Z,12Z,15Z,18Z-Tetracosapentaenoic Acid + 0.0001 9Z,12Z,15Z,18Z-Tetracosatetraenoic Acid + 0.0009 Timnodonic Acid C20:5, N-3 + 0.035 Tetradecanoic Acid + 0.0204 Vaccenic Acid + 0.0002 13-Docosenoate + 0.0002 Docosanoic Acid + 0.0046 11-Cis-Eicosenoate + 0.0023 9E-Tetradecenoic Acid (N-C14:1) + 0.0061 Dodecanoic Acid + 0.0001 10Z-Heptadecenoic Acid + 0.0023 11Z,14Z-Eicosadienoic Acid + 0.0003 11Z,14Z,17Z-Eicosatrienoic Acid + 0.0002 13Z-Eicosenoic Acid + 0.003 13Z-Octadecenoic Acid + 0.0001 13Z,16Z-Docosadienoic Acid + 0.0001 7Z-Octadecenoic Acid + 0.0004 7Z-Tetradecenoic Acid + 0.0001 10Z,13Z,16Z,19Z-Docosatetraenoic Acid + 0.0001 10Z,13Z,16Z-Docosatriynoic Acid + 0.0001 12Z,15Z,18Z,21Z-Tetracosatetraenoic Acid + 0.0001 13Z,16Z,19Z-Docosatrienoic Acid + 0.0045 7Z-Hexadecenoic Acid + 0.0002 8Z,11Z-Eicosadienoic Acid + 0.001 9Z-Eicosenoic Acid + 0.0037 9Z-Heptadecenoic Acid + 0.0001 11Z-Docosenoic Acid + 0.0001 Heneicosanoic Acid + 0.0001 5Z,8Z,11Z-Eicosatrienoic Acid + 0.0001 Nonadecanoic Acid + 0.0001 5Z-Tetradecenoic Acid + 0.0001 Tricosanoic Acid + 0.0001 Tridecanoic Acid + 0.0001 17Z-Hexacosenoic Acid → Nefa-Blood-Pool-Out | extracellular space | - | - | -
HMR_6533 | 2 Chloride [extracellular space] + Hydroxide Ion [cytosol] → 2 Chloride [cytosol] + Hydroxide Ion [extracellular space] | several | - | SLC26A6 | -
5-Methyltetrahydrofolate Transport via Anion Antiport | 5-Methyltetrahydrofolate [extracellular space] + Hydroxide Ion [cytosol] ⇌ 5-Methyltetrahydrofolate [cytosol] + Hydroxide Ion [extracellular space] | several | - | - | -
5-Methyltetrahydrofolate Transport via Receptor Binding And Protolysis | 5-Methyltetrahydrofolate [extracellular space] ⇌ 5-Methyltetrahydrofolate [cytosol] | several | - | FOLR1 or FOLR1 or FOLR1 or FOLR1 or FOLR3 or FOLR1 or FOLR1 | 15094208
5-Methyltetrahydrofolate Transport via Anion Exchange | H2O [cytosol] + 5-Methyltetrahydrofolate [extracellular space] ⇌ H2O [extracellular space] + 5-Methyltetrahydrofolate [cytosol] | several | - | SLC19A1 or SLC19A1 | 11375437, 14770311
Transport of Thf, Extracellular | 5-Methyltetrahydrofolate [cytosol] → 5-Methyltetrahydrofolate [extracellular space] | several | - | - | -
Hydroxyprogesterone Transport, Antiport | (20S)-20-Hydroxypregn-4-En-3-One [extracellular space] + Hydroxide Ion [cytosol] ⇌ (20S)-20-Hydroxypregn-4-En-3-One [cytosol] + Hydroxide Ion [extracellular space] | several | - | SLC19A1 | 17687501
HMR_7977 | (20S)-20-Hydroxypregn-4-En-3-One [cytosol] ⇌ (20S)-20-Hydroxypregn-4-En-3-One [extracellular space] | several | - | - | -
Hydroxyprogesterone Transport, Active | H2O [cytosol] + ATP [cytosol] + Sodium [extracellular space] + (20S)-20-Hydroxypregn-4-En-3-One [extracellular space] → H+ [cytosol] + ADP [cytosol] + Orthophosphate [cytosol] + Sodium [cytosol] + (20S)-20-Hydroxypregn-4-En-3-One [cytosol] | several | - | - | 14980004
Transport of Trans-4-Coumarate, Extracellular | Trans-4-Coumarate [cytosol] + Hydroxide Ion [extracellular space] ⇌ Hydroxide Ion [cytosol] + Trans-4-Coumarate [extracellular space] | several | - | SLC22A11 | 21538853, 17229912
Transport by Rfc into Extracellular Space | Hydroxide Ion [cytosol] + 5,10-Methylenetetrahydrofolate [extracellular space] ⇌ 5,10-Methylenetetrahydrofolate [cytosol] + Hydroxide Ion [extracellular space] | several | - | SLC19A1 or SLC19A1 | 12852262
Transport by ABCa11 into Extracellular Space | H2O [cytosol] + ATP [cytosol] + 5,10-Methylenetetrahydrofolate [cytosol] → H+ [cytosol] + ADP [cytosol] + Orthophosphate [cytosol] + 5,10-Methylenetetrahydrofolate [extracellular space] | several | - | ABCC11 or ABCC1 or ABCC2 or ABCB4 or ABCC4 or ABCC5 or ABCG2 | 21568705
Transport by Pcet into Extracellular Space | H+ [extracellular space] + 5,10-Methylenetetrahydrofolate [extracellular space] → H+ [cytosol] + 5,10-Methylenetetrahydrofolate [cytosol] | several | - | SLC46A1 | 24653705, 23609145
Transport by Folr into Extracellular Space | 5,10-Methylenetetrahydrofolate [extracellular space] → 5,10-Methylenetetrahydrofolate [cytosol] | several | 3.6.3.44 | FOLR1 or FOLR2 or FOLR3 | 21568705
HMR_6534 | 2 Bicarbonate [cytosol] + Chloride [extracellular space] → 2 Bicarbonate [extracellular space] + Chloride [cytosol] | several | - | SLC26A8 or SLC26A7 or SLC26A2 or SLC26A9 | -
Transport of Deoxycholate, Antiport with Bicarbonate | Bicarbonate [extracellular space] + Deoxycholate [cytosol] ⇌ Bicarbonate [cytosol] + Deoxycholate [extracellular space] | several | - | - | 9334206
Resistance-Nodulation-Cell Division (Rnd) Tcdb:2.A.60.1.14 | Bicarbonate [cytosol] + Reduced Glutathione [cytosol] + Glycoursodeoxycholate [extracellular space] → Bicarbonate [extracellular space] + Reduced Glutathione [extracellular space] + Glycoursodeoxycholate [cytosol] | several | - | SLCO1A2 | 11076394, 11076396, 14579113
Transport of Taurodeoxycholate, Antiport with Bicarbonate | Bicarbonate [extracellular space] + Taurodeoxycholic Acid [cytosol] ⇌ Bicarbonate [cytosol] + Taurodeoxycholic Acid [extracellular space] | several | - | - | 9334206

Subsystem: Transport, extracellular